Ubiquinone and other terpenoid-quinone biosynthesis in Escherichia coli KTE73
Subsystem of AGORA2 Escherichia coli KTE73, a genome-scale metabolic model of Escherichia coli KTE73, version 2.01. It holds 28 reactions and 18 genes.

reaction | equation | compartment | EC | gene rule | PMID
oxidoreductase | 2-Octaprenyl-3-methyl-6-methoxy-1,4-benzoquinone + NADPH + O2 -> H2O + NADP+ + 2-Octaprenyl-3-methyl-5-hydroxy-6-methoxy-1,4-benzoquinone | cytosol | 1.14.13.- | 1182680.3.705_16.peg | -
3-demethylubiquinone-9 3-o-methyltransferase | S-Adenosyl-L-methionine + 2-Octaprenyl-3-methyl-5-hydroxy-6-methoxy-1,4-benzoquinone <-> S-Adenosyl-L-homocysteine + Ubiquinone-8 | cytosol | 2.1.1.64 | 1182680.3.2455_11.peg or 1182680.3.2455_11.peg | -
S-adenosylmethione,2-demthylmenaquinone methyltransferase (menaquinone 7) | S-Adenosyl-L-homocysteine + Menaquinol 7 + NADP+ -> 2-Demethylmenaquinone 7 + S-Adenosyl-L-methionine + NADPH | cytosol | - | - | -
1,4-dihydroxy-2-naphthoate polyprenyltransferase | 2-Demethylmenaquinone 7 + CO2 + NADH + Diphosphate -> 1,4-Dihydroxy-2-naphthoate + all-trans-Heptaprenyl diphosphate + NAD+ | cytosol | 2.5.1.74 | - | -
1,4-dihydroxy-2-naphthoate octaprenyltransferase | 1,4-Dihydroxy-2-naphthoate + all-trans-Octaprenyl diphosphate -> 2-Demethylmenaquinone 8 + CO2 + H+ + Diphosphate | cytosol | - | 1182680.3.4298.peg | -
S-adenosylmethione:2-demthylmenaquinone methyltransferase (menaquinone 8) | 2-Demethylmenaquinone 8 + S-Adenosyl-L-methionine <-> S-Adenosyl-L-homocysteine + H+ + Menaquinone 8 | cytosol | - | 1182680.3.4202.peg | -
1,4-dihydroxy-2-naphthoate octaprenyltransferase | 1,4-Dihydroxy-2-naphthoate + H+ + all-trans-Octaprenyl diphosphate -> 2-Demethylmenaquinol 8 + CO2 + Diphosphate | cytosol | 2.5.1.74 | - | -
S-adenosylmethione:2-demthylmenaquinole methyltransferase (menaquinone 8) | 2-Demethylmenaquinol 8 + S-Adenosyl-L-methionine -> S-Adenosyl-L-homocysteine + H+ + Menaquinol 8 | cytosol | 2.1.1.163 | - | -
3-Dimethylubiquinonol 3-methyltransferase | 2-Octaprenyl-3-methyl-5-hydroxy-6-methoxy-1,4-benzoquinol + S-Adenosyl-L-methionine -> S-Adenosyl-L-homocysteine + H+ + Ubiquinol-8 | cytosol | 2.1.1.64 | - | -
2-octaprenyl-6-hydroxyphenol methylase | 2-Octaprenyl-6-hydroxyphenol + S-Adenosyl-L-methionine -> 2-Octaprenyl-6-methoxyphenol + S-Adenosyl-L-homocysteine + H+ | cytosol | 2.1.1.222, 2.1.1.64 | 1182680.3.2455_11.peg or 1182680.3.2455_11.peg | -
2-octaprenyl-6-methoxyphenol hydroxylase | 2-Octaprenyl-6-methoxyphenol + O2 -> 2-Octaprenyl-6-methoxy-1,4-benzoquinone + H2O | cytosol | 1.14.13.- | 1182680.3.3138.peg | -
2-octaprenyl-6-methoxyphenol hydroxylase (anaerobic) | 2-Octaprenyl-6-methoxyphenol + 2 ATP + 3 H2O + NAD+ -> 2-Octaprenyl-6-methoxy-1,4-benzoquinol + 2 ADP + 3 H+ + NADH + 2 phosphate | cytosol | 1.14.13.- | - | -
2-Octaprenyl-6-methoxy-benzoquinol methylase | 2-Octaprenyl-6-methoxy-1,4-benzoquinol + S-Adenosyl-L-methionine -> 2-Octaprenyl-3-methyl-6-methoxy- 1,4-benzoquinol + S-Adenosyl-L-homocysteine + H+ | cytosol | 2.1.1.201 | - | -
2-Octaprenyl-3-methyl-6-methoxy-1,4-benzoquinol hydroxylase (anaerobic) | 2-Octaprenyl-3-methyl-6-methoxy- 1,4-benzoquinol + 2 ATP + 3 H2O + NAD+ -> 2-Octaprenyl-3-methyl-5-hydroxy-6-methoxy-1,4-benzoquinol + 2 ADP + 3 H+ + NADH + 2 phosphate | cytosol | 1.14.13.- | - | -
Chorismate pyruvate lyase | chorismate -> 4-hydroxybenzoate + Pyruvate | cytosol | 4.1.3.40 | 1182680.3.4405_1.peg | -
Hydroxybenzoate octaprenyltransferase | 4-hydroxybenzoate + all-trans-Octaprenyl diphosphate -> 3-Octaprenyl-4-hydroxybenzoate + Diphosphate | cytosol | 2.5.1.39 | 1182680.3.4406_4.peg | -
Octaprenyl-hydroxybenzoate decarboxylase | 3-Octaprenyl-4-hydroxybenzoate + H+ -> 2-Octaprenylphenol + CO2 | cytosol | 4.1.1.- | 1182680.3.4210_6.peg | -
R04987 | 2-Octaprenylphenol + H+ + NADPH + O2 -> 2-Octaprenyl-6-hydroxyphenol + H2O + NADP+ | cytosol | 1.14.13.- | 1182680.3.3137.peg | -
2-Octaprenylphenol hydroxylase (anaerobic) | 2-Octaprenylphenol + 2 ATP + 3 H2O + NAD+ -> 2-Octaprenyl-6-hydroxyphenol + 2 ADP + 3 H+ + NADH + 2 phosphate | cytosol | - | - | -
2 succinyl 6 hydroxy 2 4 cyclohexadiene 1 carboxylate synthase | 2-Oxoglutarate + H+ + Isochorismate <-> 2-Succinyl-6-hydroxy-2,4-cyclohexadiene-1-carboxylate + CO2 + Pyruvate | cytosol | 4.2.99.20, 2.2.1.9 | - | -
O-succinylbenzoate-CoA synthase | 2-Succinyl-6-hydroxy-2,4-cyclohexadiene-1-carboxylate -> H2O + o-Succinylbenzoate | cytosol | 4.2.1.- | 1182680.3.2487.peg | -
o-succinylbenzoate-CoA ligase | ATP + CoA + o-Succinylbenzoate -> AMP + Diphosphate + O-Succinylbenzoyl-CoA | cytosol | 6.2.1.26 | 1182680.3.2486.peg | -
1,4-dihydroxy-2-naphthoyl-CoA synthase | H+ + O-Succinylbenzoyl-CoA -> 1,4-Dihydroxy-2-naphthoyl-CoA + H2O | cytosol | - | A1UI_RS03410 | -
1,4-dihydroxy-2-naphthoyl-CoA hydrolase | 1,4-Dihydroxy-2-naphthoyl-CoA + H2O -> CoA + 1,4-Dihydroxy-2-naphthoate + H+ | cytosol | - | 1182680.3.1866.peg | -
naphthoate synthase | O-Succinylbenzoyl-CoA -> CoA + 1,4-Dihydroxy-2-naphthoate | cytosol | 4.1.3.36 | 1182680.3.2488.peg | -
isochorismate synthase | chorismate <-> Isochorismate | cytosol | 5.4.99.6 | 1182680.3.628.peg or 1182680.3.2491.peg | -
2-succinyl-5-enolpyruvyl-6-hydroxy-3-cyclohexene-1-carboxylic-acid synthase | 2-Oxoglutarate + H+ + Isochorismate -> 2-Succinyl-5-enolpyruvyl-6-hydroxy-3-cyclohexene-1-carboxylate + CO2 | cytosol | 2.2.1.9 | 1182680.3.2490.peg | -
2-succinyl-6-hydroxy-2,4-cyclohexadiene-1-carboxylate synthase | 2-Succinyl-5-enolpyruvyl-6-hydroxy-3-cyclohexene-1-carboxylate -> 2-Succinyl-6-hydroxy-2,4-cyclohexadiene-1-carboxylate + Pyruvate | cytosol | 4.2.99.20 | 1182680.3.2489.peg | -